One subsystem of Lactobacillus rhamnosus strain Lrh8 (Tjmoutinho/Lactobacillus), a genome-scale metabolic model of Lacticaseibacillus rhamnosus: 4 reactions and 2 genes.
The model file names no subsystems; reactions are grouped by the subsystem or pathway that their identifiers have in BiGG, VMH, KEGG or MetaCyc, so a group may be only a fragment of its pathway.

1. L-Isoleucine:2-oxoglutarate aminotransferase, EC 2.6.1.42
   2-Oxoglutarate + L-Isoleucine <-> L-Glutamate + 3MOP  (cytosol)
   Genes: 47715_._138_._peg_._2439

2. L-Valine:2-oxoglutarate aminotransferase, EC 2.6.1.42, 2.6.1.6
   2-Oxoglutarate + L-Valine <-> L-Glutamate + 3-Methyl-2-oxobutanoate  (cytosol)
   Genes: 47715_._138_._peg_._2439

3. L-Leucine:2-oxoglutarate aminotransferase, EC 2.6.1.42, 2.6.1.6, 2.6.1.67
   2-Oxoglutarate + L-Leucine <-> L-Glutamate + 4MOP  (cytosol)
   Genes: 47715_._138_._peg_._2439

4. acetyl-CoA:propanoyl-CoA 2-C-acetyltransferase, EC 2.3.1.16, 2.3.1.9
   Acetyl-CoA + Propionyl-CoA <-> CoA + 2-Methylacetoacetyl-CoA  (cytosol)
   Genes: 47715_._138_._peg_._1767

Genes: 47715_._138_._peg_._2439, 47715_._138_._peg_._1767

Subsystem: Valine, leucine and isoleucine degradation